Glycerophospholipid metabolism in Lachnospiraceae bacterium 9 1 43BFAA (part 2 of 2)
Subsystem of AGORA2 Lachnospiraceae bacterium 9 1 43BFAA, a genome-scale metabolic model of Lachnospiraceae bacterium 9 1 43BFAA, version 2.01. It holds 151 reactions and 17 genes.
Reactions are grouped by the subsystem they have in other AGORA2 strains.

77. isotetradecanoyl-phosphatidate cytidylyltransferase (DASYNI14), EC 2.7.7.41
   CTP + proton + 1,2-diisotetradecanoyl-sn-glycerol 3-phosphate (12-methyl-tridecanoyl, iso-C14) → CDP-1,2-diisotetradecanoylglycerol (12-methyl-tridecanoyl, iso-C14) + Diphosphate  (cytoplasm)
   Genes: HMPREF0987_RS00440

78. isotetradecanoyl-CDPdiacylglycerolsn-glycerol-3-phosphate 3-phosphatidyltransferase (PGSAI14), EC 2.7.8.5
   CDP-1,2-diisotetradecanoylglycerol (12-methyl-tridecanoyl, iso-C14) + Glycerol 3-phosphate → CMP + proton + Phosphatidylglycerophosphate (12-methyltridecanoyl, iso-C14)  (cytoplasm)
   Genes: HMPREF0987_RS03930 or HMPREF0987_RS03350

79. isopentadecanoyl-glycerol-3-phosphate O-acyltransferase (G3PATI15), EC 2.3.1.15
   Glycerol 3-phosphate + proton + fa3coa,Iso-C15:0 CoA Isopentadecanoyl-CoA → 1-isopentadecanoyl-sn-glycerol 3-phosphate (13-methyl-tetradecanoyl, iso-C15) + Coenzyme A  (cytoplasm)
   Genes: (HMPREF0987_RS06070 or HMPREF0987_RS00160) and HMPREF0987_RS01810

80. isopentadecanoyl-1-acylglycerol-3-phosphate O-acyltransferase (ACOAAGPATI15), EC 2.3.1.51
   1-isopentadecanoyl-sn-glycerol 3-phosphate (13-methyl-tetradecanoyl, iso-C15) + fa3coa,Iso-C15:0 CoA Isopentadecanoyl-CoA → Coenzyme A + proton + 1,2-diisopentadecanoyl-sn-glycerol 3-phosphate (13-methyl-tetradecanoyl, iso-C15)  (cytoplasm)
   Genes: HMPREF0987_RS10615 or HMPREF0987_RS11715

81. isopentadecanoyl-phosphatidate cytidylyltransferase (DASYNI15), EC 2.7.7.41
   CTP + proton + 1,2-diisopentadecanoyl-sn-glycerol 3-phosphate (13-methyl-tetradecanoyl, iso-C15) → CDP-1,2-diisopentadecanoylglycerol (13-methyl-tetradecanoyl, iso-C15) + Diphosphate  (cytoplasm)
   Genes: HMPREF0987_RS00440

82. isopentadecanoyl-CDPdiacylglycerolsn-glycerol-3-phosphate 3-phosphatidyltransferase (PGSAI15), EC 2.7.8.5
   CDP-1,2-diisopentadecanoylglycerol (13-methyl-tetradecanoyl, iso-C15) + Glycerol 3-phosphate → CMP + proton + Phosphatidylglycerophosphate (13-methyltetradecanoyl, iso-C15)  (cytoplasm)
   Genes: HMPREF0987_RS03350 or HMPREF0987_RS03930

83. isohexadecanoyl-glycerol-3-phosphate O-acyltransferase (G3PATI16), EC 2.3.1.15
   Glycerol 3-phosphate + proton + fa6coa,Iso-C16:0 CoA Isohexadecanoyl-CoA → 1-isohexadecanoyl-sn-glycerol 3-phosphate (14-methyl-pentadecanoyl, iso-C16) + Coenzyme A  (cytoplasm)
   Genes: HMPREF0987_RS01810 and (HMPREF0987_RS00160 or HMPREF0987_RS06070)

84. isohexadecanoyl-1-acylglycerol-3-phosphate O-acyltransferase (ACOAAGPATI16), EC 2.3.1.51
   1-isohexadecanoyl-sn-glycerol 3-phosphate (14-methyl-pentadecanoyl, iso-C16) + fa6coa,Iso-C16:0 CoA Isohexadecanoyl-CoA → Coenzyme A + proton + 1,2-diisohexadecanoyl-sn-glycerol 3-phosphate (14-methyl-pentadecanoyl, iso-C16)  (cytoplasm)
   Genes: HMPREF0987_RS11715 or HMPREF0987_RS10615

85. isohexadecanoyl-phosphatidate cytidylyltransferase (DASYNI16), EC 2.7.7.41
   CTP + proton + 1,2-diisohexadecanoyl-sn-glycerol 3-phosphate (14-methyl-pentadecanoyl, iso-C16) → CDP-1,2-diisohexadecanoylglycerol (14-methyl-pentadecanoyl, iso-C16) + Diphosphate  (cytoplasm)
   Genes: HMPREF0987_RS00440

86. isohexadecanoyl-CDPdiacylglycerolsn-glycerol-3-phosphate 3-phosphatidyltransferase (PGSAI16), EC 2.7.8.5
   CDP-1,2-diisohexadecanoylglycerol (14-methyl-pentadecanoyl, iso-C16) + Glycerol 3-phosphate → CMP + proton + Phosphatidylglycerophosphate (14-methylpentadecanoyl, iso-C16)  (cytoplasm)
   Genes: HMPREF0987_RS03350 or HMPREF0987_RS03930

87. isoheptadecanoyl-glycerol-3-phosphate O-acyltransferase (G3PATI17), EC 2.3.1.15
   Glycerol 3-phosphate + fa11coa, Iso-C17:0 CoA Isoheptadecanoyl-CoA → 1-isoheptadecanoyl-sn-glycerol 3-phosphate (15-methyl-hexadecanoyl, iso-C17) + Coenzyme A  (cytoplasm)
   Genes: HMPREF0987_RS01810 and (HMPREF0987_RS06070 or HMPREF0987_RS00160)

88. isoheptadecanoyl-1-acylglycerol-3-phosphate O-acyltransferase (ACOAAGPATI17), EC 2.3.1.51
   1-isoheptadecanoyl-sn-glycerol 3-phosphate (15-methyl-hexadecanoyl, iso-C17) + fa11coa, Iso-C17:0 CoA Isoheptadecanoyl-CoA → Coenzyme A + 1,2-diisoheptadecanoyl-sn-glycerol 3-phosphate (15-methyl-hexadecanoyl, iso-C17)  (cytoplasm)
   Genes: HMPREF0987_RS11715 or HMPREF0987_RS10615

89. isoheptadecanoyl-phosphatidate cytidylyltransferase (DASYNI17), EC 2.7.7.41
   CTP + proton + 1,2-diisoheptadecanoyl-sn-glycerol 3-phosphate (15-methyl-hexadecanoyl, iso-C17) → CDP-1,2-diisoheptadecanoylglycerol (15-methyl-hexadecanoyl, iso-C17) + Diphosphate  (cytoplasm)
   Genes: HMPREF0987_RS00440

90. isoheptadecanoyl-CDPdiacylglycerolsn-glycerol-3-phosphate 3-phosphatidyltransferase (PGSAI17), EC 2.7.8.5
   CDP-1,2-diisoheptadecanoylglycerol (15-methyl-hexadecanoyl, iso-C17) + Glycerol 3-phosphate → CMP + proton + Phosphatidylglycerophosphate (15-methyl-hexadecanoyl, iso-C17)  (cytoplasm)
   Genes: HMPREF0987_RS03930 or HMPREF0987_RS03350

91. isoheptadecanoyl-Phosphatidylglycerophosphate phosphohydrolase (PGPPI17), EC 3.1.3.27
   Water + Phosphatidylglycerophosphate (15-methyl-hexadecanoyl, iso-C17) → Phosphatidylglycerol (15-methyl-hexadecanoyl, iso-C17) + hydrogenphosphate  (cytoplasm)

92. isoheptadecanoyl-CDPdiacylglycerol-serine O-phosphatidyltransferase (PSSAI17), EC 2.7.8.8
   CDP-1,2-diisoheptadecanoylglycerol (15-methyl-hexadecanoyl, iso-C17) + L-serine → CMP + proton + Phosphatidylserine (15-methyl-hexadecanoyl, iso-C17)  (cytoplasm)

93. isoheptadecanoyl-phosphatidylserine decarboxylase (PSDI17), EC 4.1.1.65
   proton + Phosphatidylserine (15-methyl-hexadecanoyl, iso-C17) → Carbon dioxide + Phosphatidylethanolamine (15-methyl-hexadecanoyl, iso-C17)  (cytoplasm)

94. glycerol-3-phosphate cytidylyltransferase (G3PCT), EC 2.7.7.39
   CTP + Glycerol 3-phosphate + proton → CDPglycerol + Diphosphate  (cytoplasm)

95. Glycerol-3-Phosphate Dehydrogenase (NAD) (G3PD1), EC 1.1.1.94
   Glycerol 3-phosphate + Nicotinamide adenine dinucleotide ⇌ Dihydroxyacetone phosphate + proton + Nicotinamide adenine dinucleotide - reduced  (cytoplasm)
   Genes: HMPREF0987_RS06065

96. glycerol-3-phosphate dehydrogenase (NADP) (G3PD2), EC 1.1.1.94
   Glycerol 3-phosphate + Nicotinamide adenine dinucleotide phosphate → Dihydroxyacetone phosphate + proton + Nicotinamide adenine dinucleotide phosphate - reduced  (cytoplasm)
   Genes: HMPREF0987_RS06065

97. Phosphatidylserine syntase (n-C18:0) (PSSA180), EC 2.7.8.8
   CDP-1,2-dioctadecanoylglycerol + L-serine → CMP + proton + phosphatidylserine (dioctadecanoyl, n-C18:0)  (cytoplasm)

98. Phosphatidylserine decarboxylase (n-C18:0) (PSD180), EC 4.1.1.65
   proton + phosphatidylserine (dioctadecanoyl, n-C18:0) → Carbon dioxide + phosphatidylethanolamine (dioctadecanoyl, n-C18:0)  (cytoplasm)

99. anteisopentadecanoyl-UDP-glucosyltransferase (monoglucosyl) (AIPDUDPMG)
   1,2-Dianteisopentadecanoyl-sn-glycerol + UDPglucose ⇌ proton + Monoglucosyl-1,2 dianteisopentadecanoylglycerol + UDP  (cytoplasm)
   Genes: HMPREF0987_RS00165

100. anteisopentadecanoyl-UDP-glucosyltransferase (diglucosyl) (AIPDUDPG)
   Monoglucosyl-1,2 dianteisopentadecanoylglycerol + UDPglucose ⇌ Diglucosyl-1,2 dianteisopentadecanoylglycerol + proton + UDP  (cytoplasm)
   Genes: HMPREF0987_RS00165

101. diacylglycerol kinase (n-C12:0) (DAGK120), EC 2.7.1.107
   1,2-Diacyl-sn-glycerol (didodecanoyl, n-C12:0) + ATP → ADP + proton + 1,2-didodecanoyl-sn-glycerol 3-phosphate  (cytoplasm)
   Genes: HMPREF0987_RS06870

102. diacylglycerol kinase (n-C14:0) (DAGK140), EC 2.7.1.107
   1,2-Diacyl-sn-glycerol (ditetradecanoyl, n-C14:0) + ATP → ADP + proton + 1,2-ditetradecanoyl-sn-glycerol 3-phosphate  (cytoplasm)
   Genes: HMPREF0987_RS06870

103. diacylglycerol kinase (n-C14:1) (DAGK141), EC 2.7.1.107
   1,2-Diacyl-sn-glycerol (ditetradec-7-enoyl, n-C14:1) + ATP → ADP + proton + 1,2-ditetradec-7-enoyl-sn-glycerol 3-phosphate  (cytoplasm)
   Genes: HMPREF0987_RS06870

104. diacylglycerol kinase (n-C16:0) (DAGK160), EC 2.7.1.107
   1,2-Diacyl-sn-glycerol (dihexadecanoyl, n-C16:0) + ATP → ADP + proton + 1,2-dihexadecanoyl-sn-glycerol 3-phosphate  (cytoplasm)
   Genes: HMPREF0987_RS06870

105. diacylglycerol kinase (n-C16:1) (DAGK161), EC 2.7.1.107
   1,2-Diacyl-sn-glycerol (dihexadec-9-enoyl, n-C16:1) + ATP → ADP + proton + 1,2-dihexadec-9-enoyl-sn-glycerol 3-phosphate  (cytoplasm)
   Genes: HMPREF0987_RS06870

106. diacylglycerol kinase (n-C18:0) (DAGK180), EC 2.7.1.107
   1,2-Diacyl-sn-glycerol (dioctadecanoyl, n-C18:0) + ATP → ADP + proton + 1,2-dioctadecanoyl-sn-glycerol 3-phosphate  (cytoplasm)
   Genes: HMPREF0987_RS06870

107. diacylglycerol kinase (n-C18:1) (DAGK181), EC 2.7.1.107
   1,2-Diacyl-sn-glycerol (dioctadec-11-enoyl, n-C18:1) + ATP → ADP + proton + 1,2-dioctadec-11-enoyl-sn-glycerol 3-phosphate  (cytoplasm)
   Genes: HMPREF0987_RS06870

108. Glycerophosphodiester Phosphodiesterase (Glycerophosphocholine) (GPDDA1), EC 3.1.4.2, 3.1.4.46
   sn-Glycero-3-phosphocholine + Water → Choline + Glycerol 3-phosphate + proton  (cytoplasm)
   Genes: HMPREF0987_RS06140

109. anteisoheptadecanoyl-Diacylglycerol kinase (IAHDGK), EC 2.7.1.107
   1,2-Dianteisoheptadecanoyl-sn-glycerol + ATP → ADP + proton + 1,2-dianteisoheptadecanoyl-sn-glycerol 3-phosphate (14-methyl-hexadecanoyl, anteiso-C17)  (cytoplasm)
   Genes: HMPREF0987_RS06870

110. anteisopentadecanoyl-Diacylglycerol kinase (IAPDGK), EC 2.7.1.107
   1,2-Dianteisopentadecanoyl-sn-glycerol + ATP → ADP + proton + 1,2-dianteisopentadecanoyl-sn-glycerol 3-phosphate (12-methyl-tetradecanoyl, anteiso-C15)  (cytoplasm)
   Genes: HMPREF0987_RS06870

111. isoheptadecanoyl-Diacylglycerol kinase (IHDGK), EC 2.7.1.107
   1,2-Diisoheptadecanoyl-sn-glycerol + ATP → ADP + proton + 1,2-diisoheptadecanoyl-sn-glycerol 3-phosphate (15-methyl-hexadecanoyl, iso-C17)  (cytoplasm)
   Genes: HMPREF0987_RS06870

112. isohexadecanoyl-Diacylglycerol kinase (IHXDGK), EC 2.7.1.107
   1,2-Diisohexadecanoyl-sn-glycerol + ATP → ADP + proton + 1,2-diisohexadecanoyl-sn-glycerol 3-phosphate (14-methyl-pentadecanoyl, iso-C16)  (cytoplasm)
   Genes: HMPREF0987_RS06870

113. isopentadecanoyl-Diacylglycerol kinase (IPDGK), EC 2.7.1.107
   1,2-Diisopentadecanoyl-sn-glycerol + ATP → ADP + proton + 1,2-diisopentadecanoyl-sn-glycerol 3-phosphate (13-methyl-tetradecanoyl, iso-C15)  (cytoplasm)
   Genes: HMPREF0987_RS06870

114. isotetradecanoyl-Diacylglycerol kinase (ITDGK), EC 2.7.1.107
   1,2-Diisotetradecanoyl-sn-glycerol + ATP → ADP + proton + 1,2-diisotetradecanoyl-sn-glycerol 3-phosphate (12-methyl-tridecanoyl, iso-C14)  (cytoplasm)
   Genes: HMPREF0987_RS06870

115. Lysophospholipase L1 (2-acylglycerophosphoethanolamine, n-C12:0) (LPLIPAL1E120), EC 3.1.1.5
   1-Acyl-sn-glycero-3-phosphoethanolamine (n-C12:0) + Water → laurate + sn-Glycero-3-phosphoethanolamine + proton  (cytoplasm)
   Genes: HMPREF0987_RS13145

116. Glycerophosphodiester phosphodiesterase (Glycerophosphoethanolamine) (GPDDA2), EC 3.1.4.46
   sn-Glycero-3-phosphoethanolamine + Water → Ethanolamine + Glycerol 3-phosphate + proton  (cytoplasm)
   Genes: HMPREF0987_RS06140

117. Lysophospholipase L1 (2-acylglycerophosphoethanolamine, n-C14:0) (LPLIPAL1E140), EC 3.1.1.5
   1-Acyl-sn-glycero-3-phosphoethanolamine (n-C14:0) + Water → sn-Glycero-3-phosphoethanolamine + proton + tetradecanoate (n-C14:0)  (cytoplasm)
   Genes: HMPREF0987_RS13145

118. Lysophospholipase L1 (2-acylglycerophosphoethanolamine, n-C14:1) (LPLIPAL1E141), EC 3.1.1.5
   1-Acyl-sn-glycero-3-phosphoethanolamine (n-C14:1) + Water → sn-Glycero-3-phosphoethanolamine + proton + tetradecenoate (n-C14:1)  (cytoplasm)
   Genes: HMPREF0987_RS13145

119. Lysophospholipase L1 (2-acylglycerophosphoethanolamine, n-C16:0) (LPLIPAL1E160), EC 3.1.1.5
   1-Acyl-sn-glycero-3-phosphoethanolamine (n-C16:0) + Water → sn-Glycero-3-phosphoethanolamine + proton + Hexadecanoate (n-C16:0)  (cytoplasm)
   Genes: HMPREF0987_RS13145

120. Lysophospholipase L1 (2-acylglycerophosphoethanolamine, n-C16:1) (LPLIPAL1E161), EC 3.1.1.5
   1-Acyl-sn-glycero-3-phosphoethanolamine (n-C16:1) + Water → sn-Glycero-3-phosphoethanolamine + proton + Hexadecenoate (n-C16:1)  (cytoplasm)
   Genes: HMPREF0987_RS13145

121. Lysophospholipase L1 (2-acylglycerophosphoethanolamine, n-C18:0) (LPLIPAL1E180), EC 3.1.1.5
   1-Acyl-sn-glycero-3-phosphoethanolamine (n-C18:0) + Water → sn-Glycero-3-phosphoethanolamine + proton + octadecanoate (n-C18:0)  (cytoplasm)
   Genes: HMPREF0987_RS13145

122. Lysophospholipase L1 (2-acylglycerophosphoethanolamine, n-C18:1) (LPLIPAL1E181), EC 3.1.1.5
   1-Acyl-sn-glycero-3-phosphoethanolamine (n-C18:1) + Water → sn-Glycero-3-phosphoethanolamine + proton + octadecenoate (n-C18:1)  (cytoplasm)
   Genes: HMPREF0987_RS13145

123. Lysophospholipase L1 (2-acylglycerophosphoglycerol, n-C12:0) (LPLIPAL1G120), EC 3.1.1.5
   1-Acyl-sn-glycero-3-phosphoglycerol (n-C12:0) + Water → laurate + Glycerophosphoglycerol + proton  (cytoplasm)
   Genes: HMPREF0987_RS13145

124. Glycerophosphodiester phosphodiesterase (Glycerophosphoglycerol) (GPDDA4), EC 3.1.4.46
   Glycerophosphoglycerol + Water → Glycerol 3-phosphate + Glycerol + proton  (cytoplasm)
   Genes: HMPREF0987_RS06140

125. Lysophospholipase L1 (2-acylglycerophosphoglycerol, n-C14:0) (LPLIPAL1G140), EC 3.1.1.5
   1-Acyl-sn-glycero-3-phosphoglycerol (n-C14:0) + Water → Glycerophosphoglycerol + proton + tetradecanoate (n-C14:0)  (cytoplasm)
   Genes: HMPREF0987_RS13145

126. Lysophospholipase L1 (2-acylglycerophosphoglycerol, n-C14:1) (LPLIPAL1G141), EC 3.1.1.5
   1-Acyl-sn-glycero-3-phosphoglycerol (n-C14:1) + Water → Glycerophosphoglycerol + proton + tetradecenoate (n-C14:1)  (cytoplasm)
   Genes: HMPREF0987_RS13145

127. Lysophospholipase L1 (2-acylglycerophosphoglycerol, n-C16:0) (LPLIPAL1G160), EC 3.1.1.5
   1-Acyl-sn-glycero-3-phosphoglycerol (n-C16:0) + Water → Glycerophosphoglycerol + proton + Hexadecanoate (n-C16:0)  (cytoplasm)
   Genes: HMPREF0987_RS13145

128. Lysophospholipase L1 (2-acylglycerophosphoglycerol, n-C16:1) (LPLIPAL1G161), EC 3.1.1.5
   1-Acyl-sn-glycero-3-phosphoglycerol (n-C16:1) + Water → Glycerophosphoglycerol + proton + Hexadecenoate (n-C16:1)  (cytoplasm)
   Genes: HMPREF0987_RS13145

129. Lysophospholipase L1 (2-acylglycerophosphoglycerol, n-C18:0) (LPLIPAL1G180), EC 3.1.1.5
   1-Acyl-sn-glycero-3-phosphoglycerol (n-C18:0) + Water → Glycerophosphoglycerol + proton + octadecanoate (n-C18:0)  (cytoplasm)
   Genes: HMPREF0987_RS13145

130. Lysophospholipase L1 (2-acylglycerophosphoglycerol, n-C18:1) (LPLIPAL1G181), EC 3.1.1.5
   1-Acyl-sn-glycero-3-phosphoglycerol (n-C18:1) + Water → Glycerophosphoglycerol + proton + octadecenoate (n-C18:1)  (cytoplasm)
   Genes: HMPREF0987_RS13145

131. Lysophospholipase L2 (2-acylglycerophosphotidate, n-C12:0) (LPLIPAL2A120), EC 3.1.1.5
   2-dodecanoyl-sn-glycerol 3-phosphate + Water → laurate + Glycerol 3-phosphate + 2 proton  (cytoplasm)
   Genes: HMPREF0987_RS13145

132. Lysophospholipase L2 (2-acylglycerophosphotidate, n-C14:0) (LPLIPAL2A140), EC 3.1.1.5
   2-tetradecanoyl-sn-glycerol 3-phosphate + Water → Glycerol 3-phosphate + 2 proton + tetradecanoate (n-C14:0)  (cytoplasm)
   Genes: HMPREF0987_RS13145

133. Lysophospholipase L2 (2-acylglycerophosphotidate, n-C14:1) (LPLIPAL2A141), EC 3.1.1.5
   2-tetradec-7-enoyl-sn-glycerol 3-phosphate + Water → Glycerol 3-phosphate + 2 proton + tetradecenoate (n-C14:1)  (cytoplasm)
   Genes: HMPREF0987_RS13145

134. Lysophospholipase L2 (2-acylglycerophosphotidate, n-C16:0) (LPLIPAL2A160), EC 3.1.1.5
   2-hexadecanoyl-sn-glycerol 3-phosphate + Water → Glycerol 3-phosphate + 2 proton + Hexadecanoate (n-C16:0)  (cytoplasm)
   Genes: HMPREF0987_RS13145

135. Lysophospholipase L2 (2-acylglycerophosphotidate, n-C16:1) (LPLIPAL2A161), EC 3.1.1.5
   2-hexadec-9-enoyl-sn-glycerol 3-phosphate + Water → Glycerol 3-phosphate + 2 proton + Hexadecenoate (n-C16:1)  (cytoplasm)
   Genes: HMPREF0987_RS13145

136. Lysophospholipase L2 (2-acylglycerophosphotidate, n-C18:0) (LPLIPAL2A180), EC 3.1.1.5
   2-octadecanoyl-sn-glycerol 3-phosphate + Water → Glycerol 3-phosphate + 2 proton + octadecanoate (n-C18:0)  (cytoplasm)
   Genes: HMPREF0987_RS13145

137. Lysophospholipase L2 (2-acylglycerophosphotidate, n-C18:1) (LPLIPAL2A181), EC 3.1.1.5
   2-octadec-11-enoyl-sn-glycerol 3-phosphate + Water → Glycerol 3-phosphate + 2 proton + octadecenoate (n-C18:1)  (cytoplasm)
   Genes: HMPREF0987_RS13145

138. Lysophospholipase L2 (2-acylglycerophosphoethanolamine, n-C12:0) (LPLIPAL2E120), EC 3.1.1.5
   2-Acyl-sn-glycero-3-phosphoethanolamine (n-C12:0) + Water → laurate + sn-Glycero-3-phosphoethanolamine + proton  (cytoplasm)
   Genes: HMPREF0987_RS13145

139. Lysophospholipase L2 (2-acylglycerophosphoethanolamine, n-C14:0) (LPLIPAL2E140), EC 3.1.1.5
   2-Acyl-sn-glycero-3-phosphoethanolamine (n-C14:0) + Water → sn-Glycero-3-phosphoethanolamine + proton + tetradecanoate (n-C14:0)  (cytoplasm)
   Genes: HMPREF0987_RS13145

140. Lysophospholipase L2 (2-acylglycerophosphoethanolamine, n-C14:1) (LPLIPAL2E141), EC 3.1.1.5
   2-Acyl-sn-glycero-3-phosphoethanolamine (n-C14:1) + Water → sn-Glycero-3-phosphoethanolamine + proton + tetradecenoate (n-C14:1)  (cytoplasm)
   Genes: HMPREF0987_RS13145

141. Lysophospholipase L2 (2-acylglycerophosphoethanolamine, n-C16:0) (LPLIPAL2E160), EC 3.1.1.5
   2-Acyl-sn-glycero-3-phosphoethanolamine (n-C16:0) + Water → sn-Glycero-3-phosphoethanolamine + proton + Hexadecanoate (n-C16:0)  (cytoplasm)
   Genes: HMPREF0987_RS13145

142. Lysophospholipase L2 (2-acylglycerophosphoethanolamine, n-C16:1) (LPLIPAL2E161), EC 3.1.1.5
   2-Acyl-sn-glycero-3-phosphoethanolamine (n-C16:1) + Water → sn-Glycero-3-phosphoethanolamine + proton + Hexadecenoate (n-C16:1)  (cytoplasm)
   Genes: HMPREF0987_RS13145

143. Lysophospholipase L2 (2-acylglycerophosphoethanolamine, n-C18:0) (LPLIPAL2E180), EC 3.1.1.5
   2-Acyl-sn-glycero-3-phosphoethanolamine (n-C18:0) + Water → sn-Glycero-3-phosphoethanolamine + proton + octadecanoate (n-C18:0)  (cytoplasm)
   Genes: HMPREF0987_RS13145

144. Lysophospholipase L2 (2-acylglycerophosphoethanolamine, n-C18:1) (LPLIPAL2E181), EC 3.1.1.5
   2-Acyl-sn-glycero-3-phosphoethanolamine (n-C18:1) + Water → sn-Glycero-3-phosphoethanolamine + proton + octadecenoate (n-C18:1)  (cytoplasm)
   Genes: HMPREF0987_RS13145

145. Lysophospholipase L2 (2-acylglycerophosphoglycerol, n-C12:0) (LPLIPAL2G120), EC 3.1.1.5
   2-Acyl-sn-glycero-3-phosphoglycerol (n-C12:0) + Water → laurate + Glycerophosphoglycerol + proton  (cytoplasm)
   Genes: HMPREF0987_RS13145

146. Lysophospholipase L2 (2-acylglycerophosphoglycerol, n-C14:0) (LPLIPAL2G140), EC 3.1.1.5
   2-Acyl-sn-glycero-3-phosphoglycerol (n-C14:0) + Water → Glycerophosphoglycerol + proton + tetradecanoate (n-C14:0)  (cytoplasm)
   Genes: HMPREF0987_RS13145

147. Lysophospholipase L2 (2-acylglycerophosphoglycerol, n-C14:1) (LPLIPAL2G141), EC 3.1.1.5
   2-Acyl-sn-glycero-3-phosphoglycerol (n-C14:1) + Water → Glycerophosphoglycerol + proton + tetradecenoate (n-C14:1)  (cytoplasm)
   Genes: HMPREF0987_RS13145

148. Lysophospholipase L2 (2-acylglycerophosphoglycerol, n-C16:0) (LPLIPAL2G160), EC 3.1.1.5
   2-Acyl-sn-glycero-3-phosphoglycerol (n-C16:0) + Water → Glycerophosphoglycerol + proton + Hexadecanoate (n-C16:0)  (cytoplasm)
   Genes: HMPREF0987_RS13145

149. Lysophospholipase L2 (2-acylglycerophosphoglycerol, n-C16:1) (LPLIPAL2G161), EC 3.1.1.5
   2-Acyl-sn-glycero-3-phosphoglycerol (n-C16:1) + Water → Glycerophosphoglycerol + proton + Hexadecenoate (n-C16:1)  (cytoplasm)
   Genes: HMPREF0987_RS13145

150. Lysophospholipase L2 (2-acylglycerophosphoglycerol, n-C18:0) (LPLIPAL2G180), EC 3.1.1.5
   2-Acyl-sn-glycero-3-phosphoglycerol (n-C18:0) + Water → Glycerophosphoglycerol + proton + octadecanoate (n-C18:0)  (cytoplasm)
   Genes: HMPREF0987_RS13145

151. Lysophospholipase L2 (2-acylglycerophosphoglycerol, n-C18:1) (LPLIPAL2G181), EC 3.1.1.5
   2-Acyl-sn-glycero-3-phosphoglycerol (n-C18:1) + Water → Glycerophosphoglycerol + proton + octadecenoate (n-C18:1)  (cytoplasm)
   Genes: HMPREF0987_RS13145